Methylglyoxal Metabolism in an organism or community that the file does not name
Subsystem of B3R10 (sirno/niche_expansion_data), a genome-scale metabolic model of an organism or community that the file does not name. It holds 4 reactions and 8 genes.
The model file names no subsystems; reactions are grouped by the subsystem or pathway that their identifiers have in BiGG, VMH, KEGG or MetaCyc, so a group may be only a fragment of its pathway.

reaction | equation | compartment | EC | gene rule | PMID
Methylglyoxal synthase | Dihydroxyacetone phosphate -> Methylglyoxal + Phosphate | cytosol | 4.2.3.3 | SEED_fig_6666666_304745_peg_2514 (can also be spontaneous) | -
Aldose reductase (methylglyoxal) | H+ + Methylglyoxal + NADPH -> Acetol + NADP+ | cytosol | 1.1.1.- | SEED_fig_6666666_304745_peg_2833 or SEED_fig_6666666_304745_peg_2842 | -
Lactoylglutathione lyase | Reduced glutathione + Methylglyoxal -> (R)-S-Lactoylglutathione | cytosol | 4.4.1.5 | SEED_fig_6666666_304745_peg_1140 or SEED_fig_6666666_304745_peg_2176 or SEED_fig_6666666_304745_peg_38 | -
Hydroxyacylglutathione hydrolase | H2O + (R)-S-Lactoylglutathione -> Reduced glutathione + H+ + D-Lactate | cytosol | 3.1.2.6 | SEED_fig_6666666_304745_peg_2878 or SEED_fig_6666666_304745_peg_36 | -

Genes: SEED_fig_6666666_304745_peg_2833, SEED_fig_6666666_304745_peg_2842, SEED_fig_6666666_304745_peg_2878, SEED_fig_6666666_304745_peg_36, SEED_fig_6666666_304745_peg_1140, SEED_fig_6666666_304745_peg_2176, SEED_fig_6666666_304745_peg_38, SEED_fig_6666666_304745_peg_2514